A KEGG organism pathway
Organism: Rickettsia prowazekii GvV257 (Prokaryotes > Bacteria > Alphaproteobacteria > Rickettsia)
The steps and any description are KEGG's general ones. This genome's genes are matched to them by orthology.

Interactions and regulation (reference wiring, genes placed by orthology):
- Potassium cation is linked to MA5_03430 [envZ] (relation type not given).
- MA5_03430 [envZ] activates MA5_03435 [ompR] by phosphorylation.
- Nitrogen is linked to MA5_00015 [ntrY] (relation type not given).
- MA5_00015 [ntrY] activates MA5_04060 [ntrX] by phosphorylation.
- MA5_02480 [pleC] activates pleD by phosphorylation.
- pleD is linked to 3',5'-Cyclic diGMP (relation type not given).

Genes:
- MA5_03430: osmolarity sensor protein EnvZ [K07638; EC 2.7.13.3]
- MA5_03435: PETR protein (ompR) [K07659]
- MA5_01965: periplasmic serine protease DO-like precursor [K04771; EC 3.4.21.107]
- MA5_02610: cytochrome C oxidase assembly protein (coxW) [K02259; EC 1.17.99.9]
- dnaA (MA5_04245): chromosomal replication initiation protein [K02313]
- MA5_03750: glutamine synthetase [K01915; EC 6.3.1.2]
- MA5_00015: nitrogen regulation protein NTRY (ntrY) [K13598; EC 2.7.13.3]
- MA5_04060: nitrogen assimilation regulatory protein NTRX (ntrX) [K13599]
- MA5_00645: acetyl-CoA acetyltransferase [K00626; EC 2.3.1.9]
- MA5_02480: histidine kinase sensor protein (barA) [K07716; EC 2.7.13.3]
- pleD (MA5_02515): response regulator PleD [K02488; EC 2.7.7.65]
- MA5_01720: transcriptional activator protein CZCR (czcR) [K13584]
- MA5_02680: Ubiquinol-cytochrome c reductase iron-sulfur subunit [K00411; EC 7.1.1.8]
- MA5_02685: cytochrome b [K00412]
- MA5_02690: cytochrome c1, heme protein precursor [K00413]
- MA5_02595: cytochrome c [K08738]
- MA5_02415: cytochrome D ubiquinol oxidase subunit I (cydA) [K00425; EC 7.1.1.7]
- MA5_02420: cytochrome d ubiquinol oxidase subunit II [K00426; EC 7.1.1.7]
- MA5_02455: outer membrane protein tolC precursor [K12340]
- MA5_02990: UDP-N-acetylglucosamine 2-epimerase [K01791; EC 5.1.3.14]

Name of this pathway: Two-component system - Rickettsia prowazekii GvV257
KEGG pathway rpg02020
Class: Environmental Information Processing > Signal transduction
